One subsystem of Lactobacillus reuteri strain 105o (Tjmoutinho/Lactobacillus), a genome-scale metabolic model of Limosilactobacillus reuteri: 10 reactions and 7 genes.
The model file names no subsystems; reactions are grouped by the subsystem or pathway that their identifiers have in BiGG, VMH, KEGG or MetaCyc, so a group may be only a fragment of its pathway.

1. 2-amino-4-hydroxy-6-(D-erythro-1,2,3-trihydroxypropyl)-7,8-dihydropteridine glycolaldehyde-lyase, EC 4.1.2.25
   Dihydroneopterin ⇌ Glycolaldehyde + 6-hydroxymethyl dihydropterin  (cytosol)
   Genes: 1598_._337_._peg_._1170

2. ATP:2-amino-4-hydroxy-6-hydroxymethyl-7,8-dihydropteridine 6'-pyrophosphotransferase, EC 2.7.6.3
   ATP + 6-hydroxymethyl dihydropterin ⇌ AMP + H+ + 2-Amino-4-hydroxy-6-hydroxymethyl-7-8-dihydropteridinediphosphate  (cytosol)
   Genes: 1598_._337_._peg_._1169

3. 2-amino-4-hydroxy-6-hydroxymethyl-7,8-dihydropteridine-diphosphate:4-aminobenzoate 2-amino-4-hydroxydihydropteridine-6-methenyltransferase, EC 2.5.1.15
   ABEE + 2-Amino-4-hydroxy-6-hydroxymethyl-7-8-dihydropteridinediphosphate → PPi + H+ + Dihydropteroate  (cytosol)
   Genes: 1598_._337_._peg_._1165 or 1598_._337_._peg_._2111

4. 2-amino-4-hydroxy-6-hydroxymethyl-7,8-dihydropteridine:4-aminobenzoate 2-amino-4-hydroxydihydropteridine-6-methenyltransferase, EC 2.5.1.15
   ABEE + 6-hydroxymethyl dihydropterin ⇌ H2O + Dihydropteroate  (cytosol)
   Genes: 1598_._337_._peg_._1165 or 1598_._337_._peg_._2111

5. 7,8-dihydropteroate:L-glutamate ligase (ADP-forming), EC 6.3.2.12, 6.3.2.17
   ATP + L-Glutamate + Dihydropteroate → ADP + Phosphate + H+ + Dihydrofolate  (cytosol)
   Genes: (1598_._337_._peg_._1167 or 1598_._337_._peg_._1630) and (1598_._337_._peg_._1167 or 1598_._337_._peg_._1630)

6. GTP 8,9-hydrolase, EC 3.5.4.16
   H2O + GTP → Formamidopyrimidine nucleoside triphosphate  (cytosol)
   Genes: 1598_._337_._peg_._1168

7. formamidopyrimidine nucleoside triphosphate amidohydrolase, EC 3.5.4.16
   H2O + Formamidopyrimidine nucleoside triphosphate ⇌ Formate + H+ + 2,5-Diaminopyrimidine nucleoside triphosphate  (cytosol)
   Genes: 1598_._337_._peg_._1168

8. 2,5-Diaminopyrimidine nucleoside triphosphate mutase, EC 3.5.4.16
   2,5-Diaminopyrimidine nucleoside triphosphate ⇌ 2,5-Diamino-6-(5'-triphosphoryl-3',4'-trihydroxy-2'-oxopentyl)- amino-4-oxopyrimidine  (cytosol)
   Genes: 1598_._337_._peg_._1168

9. 2-Amino-4-hydroxy-6-(erythro-1,2,3-trihydroxypropyl) dihydropteridine triphosphate hydrolase, EC 3.5.4.16
   2,5-Diamino-6-(5'-triphosphoryl-3',4'-trihydroxy-2'-oxopentyl)- amino-4-oxopyrimidine → H2O + 7,8-Dihydroneopterin 3'-triphosphate  (cytosol)
   Genes: 1598_._337_._peg_._1168

10. Tetrahydrofolate:L-glutamate gamma-ligase (ADP-forming), EC 6.3.2.17
   ATP + L-Glutamate + Tetrahydrofolate → ADP + Phosphate + H+ + THF-L-glutamate  (cytosol)
   Genes: (1598_._337_._peg_._1167 or 1598_._337_._peg_._1630) and (1598_._337_._peg_._1167 or 1598_._337_._peg_._1630)

Genes: 1598_._337_._peg_._1165, 1598_._337_._peg_._2111, 1598_._337_._peg_._1170, 1598_._337_._peg_._1168, 1598_._337_._peg_._1169, 1598_._337_._peg_._1167, 1598_._337_._peg_._1630

Subsystem: Folate biosynthesis